Reactions with no subsystem in Nitrosococcus watsonii C-113 (part 1 of 2)
Subsystem of KBase model GCF_000143085.1, a genome-scale metabolic model of Nitrosococcus watsonii C-113. It holds 215 reactions and 185 genes.

- ATP + CoA + fa6 → PPi + AMP + fa6coa in the cytosol. FACOAL160(ISO) (EC 6.2.1.3), encoded by NWAT_RS08585 and NWAT_RS11205.
- fa6coa + 1-isohexadecanoyl-sn-glycerol 3-phosphate → CoA + H+ + 1,2-diisohexadecanoyl-sn-glycerol 3-phosphate in the cytosol. isohexadecanoyl-1-acylglycerol-3-phosphate O-acyltransferase (EC 2.3.1.51), encoded by NWAT_RS10950 and NWAT_RS13265.
- CTP + 1,2-diisohexadecanoyl-sn-glycerol 3-phosphate ⇌ PPi + H+ + CDP-1,2-diisohexadecanoylglycerol in the cytosol. isohexadecanoyl-phosphatidate cytidylyltransferase (EC 2.7.7.41), encoded by NWAT_RS11265.
- L-Serine + CDP-1,2-diisohexadecanoylglycerol → CMP + 2 H+ + Diisohexadecanoylphosphatidylserine in the cytosol. isohexadecanoyl-CDPdiacylglycerol-serine O-phosphatidyltransferase (EC 2.7.8.8), encoded by NWAT_RS03020.
- 2 H+ + Diisohexadecanoylphosphatidylserine ⇌ CO2 + Diisohexadecanoylphosphatidylethanolamine in the cytosol. isohexadecanoyl-phosphatidylserine decarboxylase (EC 4.1.1.65), encoded by NWAT_RS14465.
- Glycerol-3-phosphate + CDP-1,2-diisohexadecanoylglycerol ⇌ CMP + Diisohexadecanoylphosphatidylglycerophosphate in the cytosol. isohexadecanoyl-CDPdiacylglycerol:sn-glycerol-3-phosphate 3-phosphatidyltransferase (EC 2.7.8.5), encoded by NWAT_RS07330 and NWAT_RS14720.
- H2O + Diisohexadecanoylphosphatidylglycerophosphate → Phosphate + H+ + Diisohexadecanoylphosphatidylglycerol in the cytosol. isohexadecanoyl-Phosphatidylglycerophosphate phosphohydrolase (EC 3.1.3.27), encoded by NWAT_RS11305.
- 2 Diisohexadecanoylphosphatidylglycerol ⇌ Glycerol + Isohexadecanoylcardiolipin (B. subtilis) in the cytosol. isohexadecanoyl-cardiolipin synthase, encoded by NWAT_RS01270 and NWAT_RS07115.
- 2 Phosphatidylglycerol dioctadecanoyl ⇌ Glycerol + Stearoylcardiolipin (B. subtilis) in the cytosol. stearoyl-cardiolipin synthase, encoded by NWAT_RS01270 and NWAT_RS07115.
- 2 Diisoheptadecanoylphosphatidylglycerol ⇌ Glycerol + Isoheptadecanoylcardiolipin (B. subtilis) in the cytosol. isoheptadecanoyl-cardiolipin synthase, encoded by NWAT_RS01270 and NWAT_RS07115.
- 2 Dianteisoheptadecanoylphosphatidylglycerol ⇌ Glycerol + Anteisoheptadecanoylcardiolipin (B. subtilis) in the cytosol. anteisoheptadecanoyl-cardiolipin synthase, encoded by NWAT_RS01270 and NWAT_RS07115.
- 2 Phosphatidylglycerol ditetradecanoyl ⇌ Glycerol + Myristoylcardiolipin (B. subtilis) in the cytosol. myristoyl-cardiolipin synthase, encoded by NWAT_RS01270 and NWAT_RS07115.
- 2 Diisopentadecanoylphosphatidylglycerol ⇌ Glycerol + Isopentadecanoylcardiolipin (B. subtilis) in the cytosol. isopentadecanoyl-cardiolipin synthase, encoded by NWAT_RS01270 and NWAT_RS07115.
- 2 Phosphatidylglycerol dihexadecanoyl ⇌ Glycerol + Palmitoylcardiolipin (B. subtilis) in the cytosol. palmitoyl-cardiolipin synthase, encoded by NWAT_RS01270 and NWAT_RS07115.
- 2 Diisotetradecanoylphosphatidylglycerol ⇌ Glycerol + Isotetradecanoylcardiolipin (B. subtilis) in the cytosol. isotetradecanoyl-cardiolipin synthase, encoded by NWAT_RS01270 and NWAT_RS07115.
- 2 Dianteisopentadecanoylphosphatidylglycerol ⇌ Glycerol + Anteisopentadecanoylcardiolipin (B. subtilis) in the cytosol. anteisopentadecanoyl-cardiolipin synthase, encoded by NWAT_RS01270 and NWAT_RS07115.
- 35.5403 H2O + 40.1102 ATP + 0.00309647 NAD + 0.00309647 NADP + 0.00309647 CoA + 0.00309647 FAD + 0.00309647 Pyridoxal phosphate + 0.00309647 S-Adenosyl-L-methionine + 0.219088 L-Glutamate + 0.00309647 Heme + 0.00309647 Mn2+ + 0.50987 Glycine + 0.00309647 Zn2+ + 0.427934 L-Alanine + 0.135407 GTP + 0.285438 L-Lysine + 0.200831 L-Aspartate + 0.00309647 GSH + 0.00309647 Sulfate + 0.246697 L-Arginine + 0.0841036 CTP + 0.219088 L-Glutamine + 0.179456 L-Serine + 0.00309647 TPP + 0.00309647 Cu2+ + 0.127801 L-Methionine + 0.0908319 UTP + 0.00309647 Ca2+ + 0.0472019 L-Tryptophan + 0.154519 L-Phenylalanine + 0.120677 L-Tyrosine + 0.0761465 L-Cysteine + 0.00309647 Tetrahydrofolate + 0.00309647 Cl- + 0.375389 L-Leucine + 0.0159886 dATP + 0.00309647 Putrescine + 0.0792636 L-Histidine + 0.184355 L-Proline + 0.200831 L-Asparagine + 0.00309647 Co2+ + 0.352233 L-Valine + 0.211073 L-Threonine + 0.00309647 Calomide + 0.00309647 10-Formyltetrahydrofolate + 0.00309647 K+ + 0.00309647 Riboflavin + 0.0160527 dGTP + 0.00309647 Mg + 0.00309647 Spermidine + 0.241799 L-Isoleucine + 0.00309647 5-Methyltetrahydrofolate + 0.0160527 dCTP + 0.0159886 TTP + 0.00309647 Siroheme + 0.0250106 Bactoprenyl diphosphate + 0.00309647 Fe2+ + 0.00309647 fe3 + 0.00309647 ACP + 0.00309647 2-Demethylmenaquinone 8 + 0.0250106 core oligosaccharide lipid A + 0.00309647 Menaquinone 8 + 0.010648 phosphatidylethanolamine dioctadecanoyl + 0.010648 Phosphatidylglycerol dioctadecanoyl + 0.00309647 Ubiquinone-8 + 0.0250106 Peptidoglycan polymer (n subunits) + 0.010648 Diisoheptadecanoylphosphatidylethanolamine + 0.010648 Dianteisoheptadecanoylphosphatidylethanolamine + 0.010648 Diisoheptadecanoylphosphatidylglycerol + 0.010648 Dianteisoheptadecanoylphosphatidylglycerol + 0.010648 Stearoylcardiolipin (B. subtilis) + 0.010648 Isoheptadecanoylcardiolipin (B. subtilis) + 0.010648 Anteisoheptadecanoylcardiolipin (B. subtilis) + Protein biosynthesis + DNA replication + RNA transcription → 40 ADP + 39.9969 Phosphate + 0.484601 PPi + 40 H+ + 0.00309647 Dimethylbenzimidazole + 0.00309647 Cobinamide + Biomass + 0.00309647 apo-ACP + 0.0250106 Peptidoglycan polymer (n-1 subunits) in the cytosol. GramNegativeBiomass auto biomass, no gene assigned.
- Prenol-45n teichoic acid-glucose substituted + Peptidoglycan polymer (n-1 subunits) ⇌ H+ + Undecaprenylphosphate + glycerol teichoic acid (n=45), linked, glucose substituted in the cytosol. Teichoic acid (glucose substituted) export (EC 3.6.3.40), encoded by NWAT_RS11670.
- Prenol-45n teichoic acid + Peptidoglycan polymer (n-1 subunits) ⇌ H+ + Undecaprenylphosphate + glycerol teichoic acid (n=45), linked, unsubstituted in the cytosol. Teichoic acid (unsubstituted) export (EC 3.6.3.40), encoded by NWAT_RS11670.
- Prenol-45n teichoic acid-alanine substituted + Peptidoglycan polymer (n-1 subunits) ⇌ H+ + Undecaprenylphosphate + glycerol teichoic acid (n=45), linked, D-ala substituted in the cytosol. Teichoic acid (D-alanine substituted) export (EC 3.6.3.40), encoded by NWAT_RS11670.
- Undecaprenyl-diphospho-N-acetylmuramoyl--N-acetylglucosamine-L-ala-D-glu-meso-2-6-diaminopimeloyl-D-ala-D-ala + Peptidoglycan polymer (n-1 subunits) ⇌ Bactoprenyl diphosphate + Peptidoglycan polymer (n subunits) in the cytosol. Peptidoglycan subunit synthesis, encoded by NWAT_RS01695.
- Glycerol-3-phosphate + fa6coa → CoA + 1-isohexadecanoyl-sn-glycerol 3-phosphate in the cytosol. isohexadecanoyl-glycerol-3-phosphate O-acyltransferase (EC 2.3.1.15), encoded by NWAT_RS00195 and NWAT_RS07210.
- CoA + 2 H+ + 14-methyl-pentadecanoyl-ACP ⇌ fa6coa + ACP in the cytosol. 14-methyl-pentadecanoyl-ACP:[acyl-carrier-protein] transferase (EC 2.3.1.0), encoded by NWAT_RS07200.
- CoA + Myristoyl-ACP ⇌ Myristoyl-CoA + ACP in the cytosol. [Acyl-carrier-protein] acetyltransferase, encoded by NWAT_RS07200.
- Glycerol-3-phosphate + Myristoyl-CoA → CoA + 1-tetradecanoyl-sn-glycerol 3-phosphate in the cytosol. myristoyl-glycerol-3-phosphate O-acyltransferase (EC 2.3.1.15), encoded by NWAT_RS07210 and NWAT_RS00195.
- H+ + Myristoyl-CoA + 1-tetradecanoyl-sn-glycerol 3-phosphate → CoA + 1,2-ditetradecanoyl-sn-glycerol 3-phosphate in the cytosol. myristoyl-1-acylglycerol-3-phosphate O-acyltransferase (EC 2.3.1.51), encoded by NWAT_RS10950 and NWAT_RS13265.
- CoA + H+ + Octodecanoyl-ACP ⇌ strcoa + ACP in the cytosol. stearyl-ACP:[acyl-carrier-protein] transferase (EC 2.3.1.3), encoded by NWAT_RS07200.
- H+ + strcoa + 1-octadecanoyl-sn-glycerol 3-phosphate → CoA + 1,2-dioctadecanoyl-sn-glycerol 3-phosphate in the cytosol. stearoyl-1-acylglycerol-3-phosphate O-acyltransferase (EC 2.3.1.51), encoded by NWAT_RS10950 and NWAT_RS13265.
- CoA + 2 H+ + 13-methyl-tetra-decanoyl-ACP ⇌ fa3coa + ACP in the cytosol. 13-methyl-tetra-decanoyl-ACP:[acyl-carrier-protein] transferase (EC 2.3.1.0), encoded by NWAT_RS07200.
- Glycerol-3-phosphate + fa3coa → CoA + 1-isopentadecanoyl-sn-glycerol 3-phosphate in the cytosol. isopentadecanoyl-glycerol-3-phosphate O-acyltransferase (EC 2.3.1.15), encoded by NWAT_RS00195 and NWAT_RS07210.
- fa3coa + 1-isopentadecanoyl-sn-glycerol 3-phosphate → CoA + H+ + 1,2-diisopentadecanoyl-sn-glycerol 3-phosphate in the cytosol. isopentadecanoyl-1-acylglycerol-3-phosphate O-acyltransferase (EC 2.3.1.51), encoded by NWAT_RS10950 and NWAT_RS13265.
- CTP + 1,2-diisopentadecanoyl-sn-glycerol 3-phosphate ⇌ PPi + H+ + CDP-1,2-diisopentadecanoylglycerol in the cytosol. isopentadecanoyl-phosphatidate cytidylyltransferase (EC 2.7.7.41), encoded by NWAT_RS11265.
- Glycerol-3-phosphate + CDP-1,2-diisopentadecanoylglycerol ⇌ CMP + Diisopentadecanoylphosphatidylglycerophosphate in the cytosol. isopentadecanoyl-CDPdiacylglycerol:sn-glycerol-3-phosphate 3-phosphatidyltransferase (EC 2.7.8.5), encoded by NWAT_RS07330 and NWAT_RS14720.
- H2O + Diisopentadecanoylphosphatidylglycerophosphate → Phosphate + H+ + Diisopentadecanoylphosphatidylglycerol in the cytosol. isopentadecanoyl-Phosphatidylglycerophosphate phosphohydrolase (EC 3.1.3.27), encoded by NWAT_RS11305.
- L-Serine + CDP-1,2-diisopentadecanoylglycerol → CMP + 2 H+ + Diisopentadecanoylphosphatidylserine in the cytosol. isopentadecanoyl-CDPdiacylglycerol-serine O-phosphatidyltransferase (EC 2.7.8.8), encoded by NWAT_RS03020.
- 2 H+ + Diisopentadecanoylphosphatidylserine ⇌ CO2 + Diisopentadecanoylphosphatidylethanolamine in the cytosol. isopentadecanoyl-phosphatidylserine decarboxylase (EC 4.1.1.65), encoded by NWAT_RS14465.
- 2-Methylbutyryl-CoA + ACP ⇌ CoA + H+ + 2-methylbutyryl-ACP in the cytosol. 2-methylbutanoyl-CoA:[acyl-carrier-protein] transferase (EC 2.3.1.0), encoded by NWAT_RS07200.
- Malonyl-acyl-carrierprotein- + 2-methylbutyryl-ACP → CO2 + ACP + 4-methyl-3-oxo-hexanoyl-ACP in the cytosol. 4-methyl-3-oxo-hexanoyl-ACP:malonyl-[acyl-carrier-protein] C-acyltransferase (decarboxylating) (EC 2.3.1.0), encoded by NWAT_RS07185 and NWAT_RS07205.
- Isobutyryl-CoA + ACP ⇌ CoA + H+ + isobutyryl-ACP in the cytosol. 2-methylpropionyl-CoA:[acyl-carrier-protein] transferase (EC 2.3.1.0), encoded by NWAT_RS07200.
- Malonyl-acyl-carrierprotein- + isobutyryl-ACP → CO2 + ACP + 4-methyl-3-oxo-pentanoyl-ACP in the cytosol. 2-methylpropionyl-ACP:malonyl-[acyl-carrier-protein] C-acyltransferase (decarboxylating) (EC 2.3.1.0), encoded by NWAT_RS07185 and NWAT_RS07205.
- CoA + 2 H+ + 14-methyl-hexa-decanoyl-ACP ⇌ fa12coa + ACP in the cytosol. 14-methyl-hexa-decanoyl-ACP:[acyl-carrier-protein] transferase (EC 2.3.1.0), encoded by NWAT_RS07200.
- fa12coa + 1-anteisoheptadecanoyl-sn-glycerol 3-phosphate → CoA + H+ + 1,2-dianteisoheptadecanoyl-sn-glycerol 3-phosphate in the cytosol. anteisoheptadecanoyl-1-acylglycerol-3-phosphate O-acyltransferase (EC 2.3.1.51), encoded by NWAT_RS10950 and NWAT_RS13265.
- CTP + 1,2-dianteisoheptadecanoyl-sn-glycerol 3-phosphate ⇌ PPi + H+ + CDP-1,2-dianteisoheptadecanoylglycerol in the cytosol. anteisoheptadecanoyl-phosphatidate cytidylyltransferase (EC 2.7.7.41), encoded by NWAT_RS11265.
- L-Serine + CDP-1,2-dianteisoheptadecanoylglycerol → CMP + 2 H+ + Dianteisoheptadecanoylphosphatidylserine in the cytosol. anteisoheptadecanoyl-CDPdiacylglycerol-serine O-phosphatidyltransferase (EC 2.7.8.8), encoded by NWAT_RS03020.
- 2 H+ + Dianteisoheptadecanoylphosphatidylserine ⇌ CO2 + Dianteisoheptadecanoylphosphatidylethanolamine in the cytosol. anteisoheptadecanoyl-phosphatidylserine decarboxylase (EC 4.1.1.65), encoded by NWAT_RS14465.
- Glycerol-3-phosphate + CDP-1,2-dianteisoheptadecanoylglycerol ⇌ CMP + Dianteisoheptadecanoylphosphatidylglycerophosphate in the cytosol. anteisoheptadecanoyl-CDPdiacylglycerol:sn-glycerol-3-phosphate 3-phosphatidyltransferase (EC 2.7.8.5), encoded by NWAT_RS07330 and NWAT_RS14720.
- H2O + Dianteisoheptadecanoylphosphatidylglycerophosphate → Phosphate + H+ + Dianteisoheptadecanoylphosphatidylglycerol in the cytosol. anteisoheptadecanoyl-Phosphatidylglycerophosphate phosphohydrolase (EC 3.1.3.27), encoded by NWAT_RS11305.
- Glycerol-3-phosphate + fa12coa → CoA + 1-anteisoheptadecanoyl-sn-glycerol 3-phosphate in the cytosol. anteisoheptadecanoyl-glycerol-3-phosphate O-acyltransferase (EC 2.3.1.15), encoded by NWAT_RS07210 and NWAT_RS00195.
- CoA + 2 H+ + 12-methyl-tetra-decanoyl-ACP ⇌ fa4coa + ACP in the cytosol. 12-methyl-tetra-decanoyl-ACP:[acyl-carrier-protein] transferase (EC 2.3.1.0), encoded by NWAT_RS07200.
- Glycerol-3-phosphate + fa4coa → CoA + 1-anteisopentadecanoyl-sn-glycerol 3-phosphate in the cytosol. anteisopentadecanoyl-glycerol-3-phosphate O-acyltransferase (EC 2.3.1.15), encoded by NWAT_RS00195 and NWAT_RS07210.
- fa4coa + 1-anteisopentadecanoyl-sn-glycerol 3-phosphate → CoA + H+ + 1,2-dianteisopentadecanoyl-sn-glycerol 3-phosphate in the cytosol. anteisopentadecanoyl-1-acylglycerol-3-phosphate O-acyltransferase (EC 2.3.1.51), encoded by NWAT_RS10950 and NWAT_RS13265.
- CTP + 1,2-dianteisopentadecanoyl-sn-glycerol 3-phosphate ⇌ PPi + H+ + CDP-1,2-dianteisopentadecanoylglycerol in the cytosol. anteisopentadecanoyl-phosphatidate cytidylyltransferase (EC 2.7.7.41), encoded by NWAT_RS11265.
- L-Serine + CDP-1,2-dianteisopentadecanoylglycerol → CMP + 2 H+ + Dianteisopentadecanoylphosphatidylserine in the cytosol. anteisopentadecanoyl-CDPdiacylglycerol-serine O-phosphatidyltransferase (EC 2.7.8.8), encoded by NWAT_RS03020.
- 2 H+ + Dianteisopentadecanoylphosphatidylserine ⇌ CO2 + Dianteisopentadecanoylphosphatidylethanolamine in the cytosol. anteisopentadecanoyl-phosphatidylserine decarboxylase (EC 4.1.1.65), encoded by NWAT_RS14465.
- Glycerol-3-phosphate + CDP-1,2-dianteisopentadecanoylglycerol ⇌ CMP + Dianteisopentadecanoylphosphatidylglycerophosphate in the cytosol. anteisopentadecanoyl-CDPdiacylglycerol:sn-glycerol-3-phosphate 3-phosphatidyltransferase (EC 2.7.8.5), encoded by NWAT_RS07330 and NWAT_RS14720.
- H2O + Dianteisopentadecanoylphosphatidylglycerophosphate → Phosphate + H+ + Dianteisopentadecanoylphosphatidylglycerol in the cytosol. anteisopentadecanoyl-Phosphatidylglycerophosphate phosphohydrolase (EC 3.1.3.27), encoded by NWAT_RS11305.
- CoA + 2 H+ + 12-methyl-tridecanoyl-ACP ⇌ fa1coa + ACP in the cytosol. 12-methyl-tridecanoyl-ACP:[acyl-carrier-protein] transferase (EC 2.3.1.0), encoded by NWAT_RS07200.
- fa1coa + 1-isotetradecanoyl-sn-glycerol 3-phosphate → CoA + H+ + 1,2-diisotetradecanoyl-sn-glycerol 3-phosphate in the cytosol. isotetradecanoyl-1-acylglycerol-3-phosphate O-acyltransferase (EC 2.3.1.51), encoded by NWAT_RS10950 and NWAT_RS13265.
- CTP + 1,2-diisotetradecanoyl-sn-glycerol 3-phosphate ⇌ PPi + H+ + CDP-1,2-diisotetradecanoylglycerol in the cytosol. isotetradecanoyl-phosphatidate cytidylyltransferase (EC 2.7.7.41), encoded by NWAT_RS11265.
- L-Serine + CDP-1,2-diisotetradecanoylglycerol → CMP + 2 H+ + Diisotetradecanoylphosphatidylserine in the cytosol. isotetradecanoyl-CDPdiacylglycerol-serine O-phosphatidyltransferase (EC 2.7.8.8), encoded by NWAT_RS03020.
- 2 H+ + Diisotetradecanoylphosphatidylserine ⇌ CO2 + Diisotetradecanoylphosphatidylethanolamine in the cytosol. isotetradecanoyl-phosphatidylserine decarboxylase (EC 4.1.1.65), encoded by NWAT_RS14465.
- Glycerol-3-phosphate + CDP-1,2-diisotetradecanoylglycerol ⇌ CMP + Diisotetradecanoylphosphatidylglycerophosphate in the cytosol. isotetradecanoyl-CDPdiacylglycerol:sn-glycerol-3-phosphate 3-phosphatidyltransferase (EC 2.7.8.5), encoded by NWAT_RS07330 and NWAT_RS14720.
- H2O + Diisotetradecanoylphosphatidylglycerophosphate → Phosphate + H+ + Diisotetradecanoylphosphatidylglycerol in the cytosol. isotetradecanoyl-Phosphatidylglycerophosphate phosphohydrolase (EC 3.1.3.27), encoded by NWAT_RS11305.
- Glycerol-3-phosphate + fa1coa → CoA + 1-isotetradecanoyl-sn-glycerol 3-phosphate in the cytosol. isotetradecanoyl-glycerol-3-phosphate O-acyltransferase (EC 2.3.1.15), encoded by NWAT_RS00195 and NWAT_RS07210.
- CoA + 2 H+ + 15-methyl-hexa-decanoyl-ACP ⇌ fa11coa + ACP in the cytosol. 15-methyl-hexa-decanoyl-ACP:[acyl-carrier-protein] transferase (EC 2.3.1.0), encoded by NWAT_RS07200.
- Glycerol-3-phosphate + fa11coa → CoA + 1-isoheptadecanoyl-sn-glycerol 3-phosphate in the cytosol. isoheptadecanoyl-glycerol-3-phosphate O-acyltransferase (EC 2.3.1.15), encoded by NWAT_RS00195 and NWAT_RS07210.
- fa11coa + 1-isoheptadecanoyl-sn-glycerol 3-phosphate → CoA + H+ + 1,2-diisoheptadecanoyl-sn-glycerol 3-phosphate in the cytosol. isoheptadecanoyl-1-acylglycerol-3-phosphate O-acyltransferase (EC 2.3.1.51), encoded by NWAT_RS10950 and NWAT_RS13265.
- CTP + 1,2-diisoheptadecanoyl-sn-glycerol 3-phosphate ⇌ PPi + H+ + CDP-1,2-diisoheptadecanoylglycerol in the cytosol. isoheptadecanoyl-phosphatidate cytidylyltransferase (EC 2.7.7.41), encoded by NWAT_RS11265.
- L-Serine + CDP-1,2-diisoheptadecanoylglycerol → CMP + 2 H+ + Diisoheptadecanoylphosphatidylserine in the cytosol. isoheptadecanoyl-CDPdiacylglycerol-serine O-phosphatidyltransferase (EC 2.7.8.8), encoded by NWAT_RS03020.
- 2 H+ + Diisoheptadecanoylphosphatidylserine ⇌ CO2 + Diisoheptadecanoylphosphatidylethanolamine in the cytosol. isoheptadecanoyl-phosphatidylserine decarboxylase (EC 4.1.1.65), encoded by NWAT_RS14465.
- Glycerol-3-phosphate + CDP-1,2-diisoheptadecanoylglycerol ⇌ CMP + Diisoheptadecanoylphosphatidylglycerophosphate in the cytosol. isoheptadecanoyl-CDPdiacylglycerol:sn-glycerol-3-phosphate 3-phosphatidyltransferase (EC 2.7.8.5), encoded by NWAT_RS07330 and NWAT_RS14720.
- H2O + Diisoheptadecanoylphosphatidylglycerophosphate → Phosphate + H+ + Diisoheptadecanoylphosphatidylglycerol in the cytosol. isoheptadecanoyl-Phosphatidylglycerophosphate phosphohydrolase (EC 3.1.3.27), encoded by NWAT_RS11305.
- Isovaleryl-CoA + ACP ⇌ CoA + H+ + isovaleryl-ACP in the cytosol. 3-methylbutanoyl-CoA:[acyl-carrier-protein] transferase (EC 2.3.1.0), encoded by NWAT_RS07200.
- Malonyl-acyl-carrierprotein- + isovaleryl-ACP → CO2 + ACP + 5-methyl-3-oxo-hexanoyl-ACP in the cytosol. 3-methylbutanoyl-ACP:malonyl-[acyl-carrier-protein] C-acyltransferase (decarboxylating) (EC 2.3.1.0), encoded by NWAT_RS07185 and NWAT_RS07205.
- NADPH + H+ + 5-methyl-3-oxo-hexanoyl-ACP ⇌ NADP + 5-methyl-3-hydroxy-hexanoyl-ACP in the cytosol. 5-methyl-3-oxo-hexanoyl-ACP:NADP+ oxidoreductase (EC 1.1.1.0), encoded by NWAT_RS07195 and NWAT_RS02080.
- 5-methyl-3-hydroxy-hexanoyl-ACP → H2O + 5-methyl-trans-hex-2-enoyl-ACP in the cytosol. 5-methyl-3-hydroxy-hexanoyl-ACP hydro-lyase (EC 4.2.1.0), no gene assigned.
- NADH + H+ + 5-methyl-trans-hex-2-enoyl-ACP → NAD + 5-methyl-hexanoyl-ACP in the cytosol. 5-methyl-trans-hex-2-enoyl-ACP:NAD+ oxidoreductase (A-specific) (EC 1.3.1.0), encoded by NWAT_RS06630.
- Malonyl-acyl-carrierprotein- + 5-methyl-hexanoyl-ACP → CO2 + ACP + 7-methyl-3-oxo-octanoyl-ACP in the cytosol. 5-methyl-hexanoyl-ACP:malonyl-[acyl-carrier-protein] C-acyltransferase (decarboxylating) (EC 2.3.1.0), encoded by NWAT_RS07185 and NWAT_RS07205.
- NADPH + H+ + 7-methyl-3-oxo-octanoyl-ACP ⇌ NADP + 7-methyl-3-hydroxy-octanoyl-ACP in the cytosol. 7-methyl-3-oxo-octanoyl-ACP:NADP+ oxidoreductase (EC 1.1.1.0), encoded by NWAT_RS07195 and NWAT_RS02080.
- 7-methyl-3-hydroxy-octanoyl-ACP → H2O + 7-methyl-trans-oct-2-enoyl-ACP in the cytosol. 7-methyl-3-hydroxy-octanoyl-ACP hydro-lyase (EC 4.2.1.0), no gene assigned.
- NADH + H+ + 7-methyl-trans-oct-2-enoyl-ACP → NAD + 7-methyl-octanoyl-ACP in the cytosol. 7-methyl-trans-oct-2-enoyl-ACP:NAD+ oxidoreductase (A-specific) (EC 1.3.1.0), encoded by NWAT_RS06630.
- Malonyl-acyl-carrierprotein- + 7-methyl-octanoyl-ACP → CO2 + ACP + 9-methyl-3-oxo-decanoyl-ACP in the cytosol. 7-methyl-octanoyl-ACP:malonyl-[acyl-carrier-protein] C-acyltransferase (decarboxylating) (EC 2.3.1.0), encoded by NWAT_RS07185 and NWAT_RS07205.
- NADPH + H+ + 9-methyl-3-oxo-decanoyl-ACP ⇌ NADP + 9-methyl-3-hydroxy-decanoyl-ACP in the cytosol. 9-methyl-3-oxo-decanoyl-ACP:NADP+ oxidoreductase (EC 1.1.1.0), encoded by NWAT_RS07195 and NWAT_RS02080.
- 9-methyl-3-hydroxy-decanoyl-ACP → H2O + 9-methyl-trans-dec-2-enoyl-ACP in the cytosol. 9-methyl-3-hydroxy-decanoyl-ACP hydro-lyase (EC 4.2.1.0), no gene assigned.
- NADH + H+ + 9-methyl-trans-dec-2-enoyl-ACP → NAD + 9-methyl-decanoyl-ACP in the cytosol. 9-methyl-trans-dec-2-enoyl-ACP:NAD+ oxidoreductase (A-specific) (EC 1.3.1.0), encoded by NWAT_RS06630.
- Malonyl-acyl-carrierprotein- + 9-methyl-decanoyl-ACP → CO2 + ACP + 11-methyl-3-oxo-dodecanoyl-ACP in the cytosol. 9-methyl-decanoyl-ACP:malonyl-[acyl-carrier-protein] C-acyltransferase (decarboxylating) (EC 2.3.1.0), encoded by NWAT_RS07185 and NWAT_RS07205.
- NADPH + H+ + 11-methyl-3-oxo-dodecanoyl-ACP ⇌ NADP + 11-methyl-3-hydroxy-dodecanoyl-ACP in the cytosol. 11-methyl-3-oxo-dodecanoyl-ACP:NADP+ oxidoreductase (EC 1.1.1.0), encoded by NWAT_RS07195 and NWAT_RS02080.
- 11-methyl-3-hydroxy-dodecanoyl-ACP → H2O + 11-methyl-trans-dodec-2-enoyl-ACP in the cytosol. 11-methyl-3-hydroxy-dodecanoyl-ACP hydro-lyase (EC 4.2.1.0), no gene assigned.
- NADH + H+ + 11-methyl-trans-dodec-2-enoyl-ACP → NAD + 11-methyl-dodecanoyl-ACP in the cytosol. 11-methyl-trans-dodec-2-enoyl-ACP:NAD+ oxidoreductase (A-specific) (EC 1.3.1.0), encoded by NWAT_RS06630.
- Malonyl-acyl-carrierprotein- + 11-methyl-dodecanoyl-ACP → CO2 + ACP + 13-methyl-3-oxo-tetra-decanoyl-ACP in the cytosol. 11-methyl-dodecanoyl-ACP:malonyl-[acyl-carrier-protein] C-acyltransferase (decarboxylating) (EC 2.3.1.0), encoded by NWAT_RS07185 and NWAT_RS07205.
- NADPH + H+ + 13-methyl-3-oxo-tetra-decanoyl-ACP ⇌ NADP + 13-methyl-3-hydroxy-tetra-decanoyl-ACP in the cytosol. 13-methyl-3-oxo-tetra-decanoyl-ACP:NADP+ oxidoreductase (EC 1.1.1.0), encoded by NWAT_RS07195 and NWAT_RS02080.
- 13-methyl-3-hydroxy-tetra-decanoyl-ACP → H2O + 13-methyl-trans-tetra-dec-2-enoyl-ACP in the cytosol. 13-methyl-3-hydroxy-tetra-decanoyl-ACP hydro-lyase (EC 4.2.1.0), no gene assigned.
- NADH + H+ + 13-methyl-trans-tetra-dec-2-enoyl-ACP → NAD + 13-methyl-tetra-decanoyl-ACP in the cytosol. 13-methyl-trans-tetra-dec-2-enoyl-ACP:NAD+ oxidoreductase (A-specific) (EC 1.3.1.0), encoded by NWAT_RS06630.
- Malonyl-acyl-carrierprotein- + 13-methyl-tetra-decanoyl-ACP → CO2 + ACP + 15-methyl-3-oxo-hexa-decanoyl-ACP in the cytosol. 13-methyl-tetra-decanoyl-ACP:malonyl-[acyl-carrier-protein] C-acyltransferase (decarboxylating) (EC 2.3.1.0), encoded by NWAT_RS07185 and NWAT_RS07205.
- NADPH + H+ + 15-methyl-3-oxo-hexa-decanoyl-ACP ⇌ NADP + 15-methyl-3-hydroxy-hexa-decanoyl-ACP in the cytosol. 15-methyl-3-oxo-hexa-decanoyl-ACP:NADP+ oxidoreductase (EC 1.1.1.0), encoded by NWAT_RS07195 and NWAT_RS02080.
- 15-methyl-3-hydroxy-hexa-decanoyl-ACP → H2O + 15-methyl-trans-hexa-dec-2-enoyl-ACP in the cytosol. 15-methyl-3-hydroxy-hexa-decanoyl-ACP hydro-lyase (EC 4.2.1.0), no gene assigned.
- NADH + H+ + 15-methyl-trans-hexa-dec-2-enoyl-ACP → NAD + 15-methyl-hexa-decanoyl-ACP in the cytosol. 15-methyl-trans-hexa-dec-2-enoyl-ACP:NAD+ oxidoreductase (A-specific) (EC 1.3.1.0), encoded by NWAT_RS06630.
- NADPH + H+ + 4-methyl-3-oxo-pentanoyl-ACP ⇌ NADP + 4-methyl-3-hydroxy-pentanoyl-ACP in the cytosol. 4-methyl-3-oxo-pentanoyl-ACP:NADP+ oxidoreductase (EC 1.1.1.0), encoded by NWAT_RS07195 and NWAT_RS02080.
- NADPH + H+ + 4-methyl-3-oxo-hexanoyl-ACP ⇌ NADP + 4-methyl-3-hydroxy-hexanoyl-ACP in the cytosol. 4-methyl-3-oxo-hexanoyl-ACP:NADP+ oxidoreductase (EC 1.1.1.0), encoded by NWAT_RS07195 and NWAT_RS02080.
- 4-methyl-3-hydroxy-hexanoyl-ACP → H2O + 4-methyl-trans-hex-2-enoyl-ACP in the cytosol. 4-methyl-3-hydroxy-hexanoyl-ACP hydro-lyase (EC 4.2.1.0), no gene assigned.